One subsystem of AGORA 1.03 Acidaminococcus intestini RyC-MR95, a genome-scale metabolic model of Acidaminococcus intestini RyC-MR95: 111 reactions and 9 genes.

- 10-methyl-undecanoyl-ACP + H+ + Malonyl-[acyl-carrier protein] -> 12-methyl-3-oxo-tridecanoyl-ACP + acyl carrier protein + CO2 in the cytosol. 10-methyl-undecanoyl-ACPmalonyl-[acyl-carrier-protein] C-acyltransferase (decarboxylating), encoded by 568816.8.peg.1605 and 568816.8.peg.1600.
- 12-methyl-3-oxo-tridecanoyl-ACP + H+ + NADPH <-> 12-methyl-3-hydroxy-tridecanoyl-ACP + NADP+ in the cytosol. 12-methyl-3-oxo-tridecanoyl-ACPNADP+ oxidoreductase, encoded by 568816.8.peg.1603 or 568816.8.peg.1849 or 568816.8.peg.2337.
- 12-methyl-3-hydroxy-tridecanoyl-ACP -> 12-methyl-trans-tridec-2-enoyl-ACP + H2O in the cytosol. 12-methyl-3-hydroxy-tridecanoyl-ACP hydro-lyase, encoded by 568816.8.peg.1747.
- acyl carrier protein + ATP + laurate -> AMP + Dodecanoyl-ACP (n-C12:0ACP) + Diphosphate in the cytosol. acyl-[acyl-carrier-protein] synthetase  (n-C12:0) (EC 6.2.1.), no gene assigned.
- Dodecanoyl-ACP (n-C12:0ACP) + H+ + Malonyl-[acyl-carrier protein] -> 3-Oxotetradecanoyl-[acyl-carrier protein] + acyl carrier protein + CO2 in the cytosol. 3-oxoacyl-[acyl-carrier-protein] synthase (n-C14:0) (EC 2.3.1.86), encoded by 568816.8.peg.1605 and 568816.8.peg.1600.
- 3-Oxotetradecanoyl-[acyl-carrier protein] + H+ + NADPH <-> (R)-3-Hydroxytetradecanoyl-[acyl-carrier protein] + NADP+ in the cytosol. 3-oxoacyl-[acyl-carrier-protein] reductase (n-C14:0) (EC 1.1.1.100, 2.3.1.-, 2.3.1.85), encoded by 568816.8.peg.1603 or 568816.8.peg.1849 or 568816.8.peg.2337.
- (R)-3-Hydroxytetradecanoyl-[acyl-carrier protein] -> H2O + trans-Tetradec-2-enoyl-[acyl-carrier protein] in the cytosol. 3-hydroxyacyl-[acyl-carrier-protein] dehydratase (n-C14:0) (EC 2.3.1.-, 2.3.1.85, 2.3.1.86), encoded by 568816.8.peg.1747.
- 12-methyl-tridecanoyl-ACP + H+ + Malonyl-[acyl-carrier protein] -> 14-methyl-3-oxo-pentadecanoyl-ACP + acyl carrier protein + CO2 in the cytosol. 12-methyl-tridecanoyl-ACPmalonyl-[acyl-carrier-protein] C-acyltransferase (decarboxylating), encoded by 568816.8.peg.1605 and 568816.8.peg.1600.
- 14-methyl-3-oxo-pentadecanoyl-ACP + H+ + NADPH <-> 14-methyl-3-hydroxy-pentadecanoyl-ACP + NADP+ in the cytosol. 14-methyl-3-oxo-pentadecanoyl-ACPNADP+ oxidoreductase, encoded by 568816.8.peg.1603 or 568816.8.peg.1849 or 568816.8.peg.2337.
- 14-methyl-3-hydroxy-pentadecanoyl-ACP -> 14-methyl-trans-pentadec-2-enoyl-ACP + H2O in the cytosol. 14-methyl-3-hydroxy-pentadecanoyl-ACP hydro-lyase, encoded by 568816.8.peg.1747.
- H+ + Malonyl-[acyl-carrier protein] + Myristoyl-ACP (n-C14:0ACP) -> 3-Oxohexadecanoyl-[acyl-carrier protein] + acyl carrier protein + CO2 in the cytosol. 3-oxoacyl-[acyl-carrier-protein] synthase (n-C16:0) (EC 2.3.1.86), encoded by 568816.8.peg.1605 and 568816.8.peg.1600.
- 3-Oxohexadecanoyl-[acyl-carrier protein] + H+ + NADPH <-> R-3-hydroxypalmitoyl-[acyl-carrier protein] + NADP+ in the cytosol. 3-oxoacyl-[acyl-carrier-protein] reductase (n-C16:0) (EC 1.1.1.100, 2.3.1.-, 2.3.1.85), encoded by 568816.8.peg.1603 or 568816.8.peg.1849 or 568816.8.peg.2337.
- R-3-hydroxypalmitoyl-[acyl-carrier protein] -> H2O + trans-Hexadec-2-enoyl-[acyl-carrier protein] in the cytosol. 3-hydroxyacyl-[acyl-carrier-protein] dehydratase (n-C16:0) (EC 2.3.1.-, 2.3.1.85, 2.3.1.86), encoded by 568816.8.peg.1747.
- H+ + NADH + trans-Hexadec-2-enoyl-[acyl-carrier protein] -> NAD+ + Palmitoyl-ACP (n-C16:0ACP) in the cytosol. enoyl-[acyl-carrier-protein] reductase (NADH) (n-C16:0) (EC 1.3.1.9), no gene assigned.
- H+ + Malonyl-[acyl-carrier protein] + Palmitoyl-ACP (n-C16:0ACP) -> 3-Oxooctadecanoyl-[acyl-carrier protein] + acyl carrier protein + CO2 in the cytosol. 3-oxoacyl-[acyl-carrier-protein] synthase (n-C18:0) (EC 2.3.1.41), encoded by 568816.8.peg.1605 and 568816.8.peg.1600.
- 3-Oxooctadecanoyl-[acyl-carrier protein] + H+ + NADPH <-> (R)-3-Hydroxyoctadecanoyl-[acyl-carrier protein] + NADP+ in the cytosol. 3-oxoacyl-[acyl-carrier-protein] reductase (n-C18:0) (EC 1.1.1.100), encoded by 568816.8.peg.1603 or 568816.8.peg.1849 or 568816.8.peg.2337.
- (R)-3-Hydroxyoctadecanoyl-[acyl-carrier protein] -> H2O + trans-octadec-2-enoyl-[acyl-carrier protein] in the cytosol. 3-hydroxyacyl-[acyl-carrier-protein] dehydratase (n-C18:0) (EC 2.3.1.-, 4.2.1.-, 4.2.1.61), encoded by 568816.8.peg.1747.
- H+ + NADH + trans-octadec-2-enoyl-[acyl-carrier protein] -> NAD+ + Octadecanoyl-ACP (n-C18:0ACP) in the cytosol. enoyl-[acyl-carrier-protein] reductase (NADH) (n-C18:0) (EC 1.3.1.9), no gene assigned.
- 2-methylpropionyl-ACP,isobutyryl-ACP + H+ + Malonyl-[acyl-carrier protein] -> 4-methyl-3-oxo-pentanoyl-ACP + acyl carrier protein + CO2 in the cytosol. 2-methylpropionyl-ACPmalonyl-[acyl-carrier-protein] C-acyltransferase (decarboxylating), encoded by 568816.8.peg.1605 and 568816.8.peg.1600.
- 4-methyl-3-oxo-pentanoyl-ACP + H+ + NADPH <-> 4-methyl-3-hydroxy-pentanoyl-ACP + NADP+ in the cytosol. 4-methyl-3-oxo-pentanoyl-ACPNADP+ oxidoreductase, encoded by 568816.8.peg.1603 or 568816.8.peg.1849 or 568816.8.peg.2337.
- 4-methyl-3-hydroxy-pentanoyl-ACP -> 4-methyl-trans-pent-2-enoyl-ACP + H2O in the cytosol. 4-methyl-3-hydroxy-pentanoyl-ACP hydro-lyase, encoded by 568816.8.peg.1747.
- 3-methylbutanoyl-ACP,isovaleryl-ACP + H+ + Malonyl-[acyl-carrier protein] -> 5-methyl-3-oxo-hexanoyl-ACP + acyl carrier protein + CO2 in the cytosol. 3-methylbutanoyl-ACPmalonyl-[acyl-carrier-protein] C-acyltransferase (decarboxylating), encoded by 568816.8.peg.1605 and 568816.8.peg.1600.
- 5-methyl-3-oxo-hexanoyl-ACP + H+ + NADPH <-> 5-methyl-3-hydroxy-hexanoyl-ACP + NADP+ in the cytosol. 5-methyl-3-oxo-hexanoyl-ACPNADP+ oxidoreductase, encoded by 568816.8.peg.1603 or 568816.8.peg.1849 or 568816.8.peg.2337.
- 5-methyl-3-hydroxy-hexanoyl-ACP -> 5-methyl-trans-hex-2-enoyl-ACP + H2O in the cytosol. 5-methyl-3-hydroxy-hexanoyl-ACP hydro-lyase, encoded by 568816.8.peg.1747.
- 5-methyl-trans-hex-2-enoyl-ACP + H+ + NADPH -> 5-methyl-hexanoyl-ACP + NADP+ in the cytosol. 5mthex2eACP[c][e]:nad[c]P+ oxidoreductase (A-specific), no gene assigned.
- 5-methyl-hexanoyl-ACP + H+ + Malonyl-[acyl-carrier protein] -> 7-methyl-3-oxo-octanoyl-ACP + acyl carrier protein + CO2 in the cytosol. 5-methyl-hexanoyl-ACPmalonyl-[acyl-carrier-protein] C-acyltransferase (decarboxylating), encoded by 568816.8.peg.1605 and 568816.8.peg.1600.
- 7-methyl-3-oxo-octanoyl-ACP + H+ + NADPH <-> 7-methyl-3-hydroxy-octanoyl-ACP + NADP+ in the cytosol. 7-methyl-3-oxo-octanoyl-ACPNADP+ oxidoreductase, encoded by 568816.8.peg.1603 or 568816.8.peg.1849 or 568816.8.peg.2337.
- 7-methyl-3-hydroxy-octanoyl-ACP -> 7-methyl-trans-oct-2-enoyl-ACP + H2O in the cytosol. 7-methyl-3-hydroxy-octanoyl-ACP hydro-lyase, encoded by 568816.8.peg.1747.
- 7-methyl-trans-oct-2-enoyl-ACP + H+ + NADH -> 7-methyl-octanoyl-ACP + NAD+ in the cytosol. 7-methyl-trans-oct-2-enoyl-ACPNAD+ oxidoreductase (A-specific), no gene assigned.
- 7-methyl-octanoyl-ACP + H+ + Malonyl-[acyl-carrier protein] -> 9-methyl-3-oxo-decanoyl-ACP + acyl carrier protein + CO2 in the cytosol. 7-methyl-octanoyl-ACPmalonyl-[acyl-carrier-protein] C-acyltransferase (decarboxylating), encoded by 568816.8.peg.1605 and 568816.8.peg.1600.
- 9-methyl-3-oxo-decanoyl-ACP + H+ + NADPH <-> 9-methyl-3-hydroxy-decanoyl-ACP + NADP+ in the cytosol. 9-methyl-3-oxo-decanoyl-ACPNADP+ oxidoreductase, encoded by 568816.8.peg.1603 or 568816.8.peg.1849 or 568816.8.peg.2337.
- 9-methyl-3-hydroxy-decanoyl-ACP -> 9-methyl-trans-dec-2-enoyl-ACP + H2O in the cytosol. 9-methyl-3-hydroxy-decanoyl-ACP hydro-lyase, encoded by 568816.8.peg.1747.
- 9-methyl-trans-dec-2-enoyl-ACP + H+ + NADH -> 9-methyl-decanoyl-ACP + NAD+ in the cytosol. 9-methyl-trans-dec-2-enoyl-ACPNAD+ oxidoreductase (A-specific), no gene assigned.
- 9-methyl-decanoyl-ACP + H+ + Malonyl-[acyl-carrier protein] -> 11-methyl-3-oxo-dodecanoyl-ACP + acyl carrier protein + CO2 in the cytosol. 9-methyl-decanoyl-ACPmalonyl-[acyl-carrier-protein] C-acyltransferase (decarboxylating), encoded by 568816.8.peg.1605 and 568816.8.peg.1600.
- 11-methyl-3-oxo-dodecanoyl-ACP + H+ + NADPH <-> 11-methyl-3-hydroxy-dodecanoyl-ACP + NADP+ in the cytosol. 11-methyl-3-oxo-dodecanoyl-ACPNADP+ oxidoreductase, encoded by 568816.8.peg.1603 or 568816.8.peg.1849 or 568816.8.peg.2337.
- 11-methyl-3-hydroxy-dodecanoyl-ACP -> 11-methyl-trans-dodec-2-enoyl-ACP + H2O in the cytosol. 11-methyl-3-hydroxy-dodecanoyl-ACP hydro-lyase, encoded by 568816.8.peg.1747.
- 11-methyl-trans-dodec-2-enoyl-ACP + H+ + NADPH -> 11-methyl-dodecanoyl-ACP + NADP+ in the cytosol. 11mtddec2eACP[c][e]:nad[c]P+ oxidoreductase (A-specific), no gene assigned.
- 11-methyl-dodecanoyl-ACP + H+ + Malonyl-[acyl-carrier protein] -> 13-methyl-3-oxo-tetra-decanoyl-ACP + acyl carrier protein + CO2 in the cytosol. 11-methyl-dodecanoyl-ACPmalonyl-[acyl-carrier-protein] C-acyltransferase (decarboxylating), encoded by 568816.8.peg.1605 and 568816.8.peg.1600.
- 13-methyl-3-oxo-tetra-decanoyl-ACP + H+ + NADPH <-> 13-methyl-3-hydroxy-tetra-decanoyl-ACP + NADP+ in the cytosol. 13-methyl-3-oxo-tetra-decanoyl-ACPNADP+ oxidoreductase, encoded by 568816.8.peg.1603 or 568816.8.peg.1849 or 568816.8.peg.2337.
- 13-methyl-3-hydroxy-tetra-decanoyl-ACP -> 13-methyl-trans-tetra-dec-2-enoyl-ACP + H2O in the cytosol. 13-methyl-3-hydroxy-tetra-decanoyl-ACP hydro-lyase, encoded by 568816.8.peg.1747.
- 13-methyl-trans-tetra-dec-2-enoyl-ACP + H+ + NADPH -> 13-methyl-tetra-decanoyl-ACP + NADP+ in the cytosol. 13mtmrs2eACP[c][e]:nad[c]P+ oxidoreductase (A-specific), no gene assigned.
- 13-methyl-tetra-decanoyl-ACP + H+ + Malonyl-[acyl-carrier protein] -> 15-methyl-3-oxo-hexa-decanoyl-ACP + acyl carrier protein + CO2 in the cytosol. 13-methyl-tetra-decanoyl-ACPmalonyl-[acyl-carrier-protein] C-acyltransferase (decarboxylating), encoded by 568816.8.peg.1605 and 568816.8.peg.1600.
- 15-methyl-3-oxo-hexa-decanoyl-ACP + H+ + NADPH <-> 15-methyl-3-hydroxy-hexa-decanoyl-ACP + NADP+ in the cytosol. 15-methyl-3-oxo-hexa-decanoyl-ACPNADP+ oxidoreductase, encoded by 568816.8.peg.1603 or 568816.8.peg.1849 or 568816.8.peg.2337.
- 15-methyl-3-hydroxy-hexa-decanoyl-ACP -> 15-methyl-trans-hexa-dec-2-enoyl-ACP + H2O in the cytosol. 15-methyl-3-hydroxy-hexa-decanoyl-ACP hydro-lyase, encoded by 568816.8.peg.1747.
- 15-methyl-trans-hexa-dec-2-enoyl-ACP + H+ + NADPH -> 15-methyl-hexa-decanoyl-ACP + NADP+ in the cytosol. 15mtpalm2eACP[c][e]:nad[c]P+ oxidoreductase (A-specific), no gene assigned.
- 2-methylbutanoyl-ACP,2-methylbutyryl-ACP + H+ + Malonyl-[acyl-carrier protein] -> 4-methyl-3-oxo-hexanoyl-ACP + acyl carrier protein + CO2 in the cytosol. 4-methyl-3-oxo-hexanoyl-ACPmalonyl-[acyl-carrier-protein] C-acyltransferase (decarboxylating), encoded by 568816.8.peg.1605 and 568816.8.peg.1600.
- 4-methyl-3-oxo-hexanoyl-ACP + H+ + NADPH <-> 4-methyl-3-hydroxy-hexanoyl-ACP + NADP+ in the cytosol. 4-methyl-3-oxo-hexanoyl-ACPNADP+ oxidoreductase, encoded by 568816.8.peg.1603 or 568816.8.peg.1849 or 568816.8.peg.2337.
- 4-methyl-3-hydroxy-hexanoyl-ACP -> 4-methyl-trans-hex-2-enoyl-ACP + H2O in the cytosol. 4-methyl-3-hydroxy-hexanoyl-ACP hydro-lyase, encoded by 568816.8.peg.1747.
- 4-methyl-trans-hex-2-enoyl-ACP + H+ + NADPH -> 4-methyl-hexanoyl-ACP + NADP+ in the cytosol. 4mthex2eACP[c][e]:nad[c]P+ oxidoreductase (A-specific), no gene assigned.
- 4-methyl-hexanoyl-ACP + H+ + Malonyl-[acyl-carrier protein] -> 6-methyl-3-oxo-octanoyl-ACP + acyl carrier protein + CO2 in the cytosol. 4-methyl-hexanoyl-ACPmalonyl-[acyl-carrier-protein] C-acyltransferase (decarboxylating), encoded by 568816.8.peg.1605 and 568816.8.peg.1600.
- 6-methyl-3-oxo-octanoyl-ACP + H+ + NADPH <-> 6-methyl-3-hydroxy-octanoyl-ACP + NADP+ in the cytosol. 6-methyl-3-oxo-octanoyl-ACPNADP+ oxidoreductase, encoded by 568816.8.peg.1603 or 568816.8.peg.1849 or 568816.8.peg.2337.
- 6-methyl-3-hydroxy-octanoyl-ACP -> 6-methyl-trans-oct-2-enoyl-ACP + H2O in the cytosol. 6-methyl-3-hydroxy-octanoyl-ACP hydro-lyase, encoded by 568816.8.peg.1747.
- 6-methyl-trans-oct-2-enoyl-ACP + H+ + NADH -> 6-methyl-octanoyl-ACP + NAD+ in the cytosol. 6-methyl-trans-oct-2-enoyl-ACPNAD+ oxidoreductase (A-specific), no gene assigned.
- 6-methyl-octanoyl-ACP + H+ + Malonyl-[acyl-carrier protein] -> 8-methyl-3-oxo-decanoyl-ACP + acyl carrier protein + CO2 in the cytosol. 6-methyl-octanoyl-ACPmalonyl-[acyl-carrier-protein] C-acyltransferase (decarboxylating), encoded by 568816.8.peg.1605 and 568816.8.peg.1600.
- 8-methyl-3-oxo-decanoyl-ACP + H+ + NADPH <-> 8-methyl-3-hydroxy-decanoyl-ACP + NADP+ in the cytosol. 8-methyl-3-oxo-decanoyl-ACPNADP+ oxidoreductase, encoded by 568816.8.peg.1603 or 568816.8.peg.1849 or 568816.8.peg.2337.
- 8-methyl-3-hydroxy-decanoyl-ACP -> 8-methyl-trans-dec-2-enoyl-ACP + H2O in the cytosol. 8-methyl-3-hydroxy-decanoyl-ACP hydro-lyase, encoded by 568816.8.peg.1747.
- 8-methyl-trans-dec-2-enoyl-ACP + H+ + NADPH -> 8-methyl-decanoyl-ACP + NADP+ in the cytosol. 8mtdec2eACP[c][e]:nad[c]P+ oxidoreductase (A-specific), no gene assigned.
- 8-methyl-decanoyl-ACP + H+ + Malonyl-[acyl-carrier protein] -> 10-methyl-3-oxo-dodecanoyl-ACP + acyl carrier protein + CO2 in the cytosol. 8-methyl-decanoyl-ACPmalonyl-[acyl-carrier-protein] C-acyltransferase (decarboxylating), encoded by 568816.8.peg.1605 and 568816.8.peg.1600.
- 10-methyl-3-oxo-dodecanoyl-ACP + H+ + NADPH <-> 10-methyl-3-hydroxy-dodecanoyl-ACP + NADP+ in the cytosol. 10-methyl-3-oxo-dodecanoyl-ACPNADP+ oxidoreductase, encoded by 568816.8.peg.1603 or 568816.8.peg.1849 or 568816.8.peg.2337.
- 10-methyl-3-hydroxy-dodecanoyl-ACP -> 10-methyl-trans-dodec-2-enoyl-ACP + H2O in the cytosol. 10-methyl-3-hydroxy-dodecanoyl-ACP hydro-lyase, encoded by 568816.8.peg.1747.
- 10-methyl-trans-dodec-2-enoyl-ACP + H+ + NADPH -> 10-methyl-dodecanoyl-ACP + NADP+ in the cytosol. 10mtddec2eACP[c][e]:nad[c]P+ oxidoreductase (A-specific), no gene assigned.
- 10-methyl-dodecanoyl-ACP + H+ + Malonyl-[acyl-carrier protein] -> 12-methyl-3-oxo-tetra-decanoyl-ACP + acyl carrier protein + CO2 in the cytosol. 10-methyl-dodecanoyl-ACPmalonyl-[acyl-carrier-protein] C-acyltransferase (decarboxylating), encoded by 568816.8.peg.1605 and 568816.8.peg.1600.
- 12-methyl-3-oxo-tetra-decanoyl-ACP + H+ + NADPH <-> 12-methyl-3-hydroxy-tetra-decanoyl-ACP + NADP+ in the cytosol. 12-methyl-3-oxo-tetra-decanoyl-ACPNADP+ oxidoreductase, encoded by 568816.8.peg.1603 or 568816.8.peg.1849 or 568816.8.peg.2337.
- 12-methyl-3-hydroxy-tetra-decanoyl-ACP -> 12-methyl-trans-tetra-dec-2-enoyl-ACP + H2O in the cytosol. 12-methyl-3-hydroxy-tetra-decanoyl-ACP hydro-lyase, encoded by 568816.8.peg.1747.
- 12-methyl-trans-tetra-dec-2-enoyl-ACP + H+ + NADH -> 12-methyl-tetra-decanoyl-ACP + NAD+ in the cytosol. 12-methyl-trans-tetra-dec-2-enoyl-ACPNAD+ oxidoreductase (A-specific), no gene assigned.
- 12-methyl-tetra-decanoyl-ACP + H+ + Malonyl-[acyl-carrier protein] -> 14-methyl-3-oxo-hexa-decanoyl-ACP + acyl carrier protein + CO2 in the cytosol. 12-methyl-tetra-decanoyl-ACPmalonyl-[acyl-carrier-protein] C-acyltransferase (decarboxylating), encoded by 568816.8.peg.1605 and 568816.8.peg.1600.
- 14-methyl-3-oxo-hexa-decanoyl-ACP + H+ + NADPH <-> 14-methyl-3-hydroxy-hexa-decanoyl-ACP + NADP+ in the cytosol. 14-methyl-3-oxo-hexa-decanoyl-ACPNADP+ oxidoreductase, encoded by 568816.8.peg.1603 or 568816.8.peg.1849 or 568816.8.peg.2337.
- 14-methyl-3-hydroxy-hexa-decanoyl-ACP -> 14-methyl-trans-hexa-dec-2-enoyl-ACP + H2O in the cytosol. 14-methyl-3-hydroxy-hexa-decanoyl-ACP hydro-lyase, encoded by 568816.8.peg.1747.
- 14-methyl-trans-hexa-dec-2-enoyl-ACP + H+ + NADPH -> 14-methyl-hexa-decanoyl-ACP + NADP+ in the cytosol. 14mtpalm2eACP[c][e]:nad[c]P+ oxidoreductase (A-specific), no gene assigned.
- 4-methyl-pentanoyl-ACP + H+ + Malonyl-[acyl-carrier protein] -> 6-methyl-3-oxo-heptanoyl-ACP + acyl carrier protein + CO2 in the cytosol. 4-methyl-pentanoyl-ACPmalonyl-[acyl-carrier-protein] C-acyltransferase (decarboxylating), encoded by 568816.8.peg.1605 and 568816.8.peg.1600.
- 6-methyl-3-oxo-heptanoyl-ACP + H+ + NADPH <-> 6-methyl-3-hydroxy-heptanoyl-ACP + NADP+ in the cytosol. 6-methyl-3-oxo-heptanoyl-ACPNADP+ oxidoreductase, encoded by 568816.8.peg.1603 or 568816.8.peg.1849 or 568816.8.peg.2337.
- 6-methyl-3-hydroxy-heptanoyl-ACP -> 6-methyl-trans-hept-2-enoyl-ACP + H2O in the cytosol. 6-methyl-3-hydroxy-heptanoyl-ACP hydro-lyase, encoded by 568816.8.peg.1747.
- 6-methyl-heptanoyl-ACP + H+ + Malonyl-[acyl-carrier protein] -> 8-methyl-3-oxo-nonanoyl-ACP + acyl carrier protein + CO2 in the cytosol. 6-methyl-heptanoyl-ACPmalonyl-[acyl-carrier-protein] C-acyltransferase (decarboxylating), encoded by 568816.8.peg.1605 and 568816.8.peg.1600.
- 8-methyl-3-oxo-nonanoyl-ACP + H+ + NADPH <-> 8-methyl-3-hydroxy-nonanoyl-ACP + NADP+ in the cytosol. 8-methyl-3-oxo-nonanoyl-ACPNADP+ oxidoreductase, encoded by 568816.8.peg.1603 or 568816.8.peg.1849 or 568816.8.peg.2337.
- 8-methyl-3-hydroxy-nonanoyl-ACP -> 8-methyl-trans-non-2-enoyl-ACP + H2O in the cytosol. 8-methyl-3-hydroxy-nonanoyl-ACP hydro-lyase, encoded by 568816.8.peg.1747.
- 8-methyl-nonanoyl-ACP + H+ + Malonyl-[acyl-carrier protein] -> 10-methyl-3-oxo-undecanoyl-ACP + acyl carrier protein + CO2 in the cytosol. 8-methyl-nonanoyl-ACPmalonyl-[acyl-carrier-protein] C-acyltransferase (decarboxylating), encoded by 568816.8.peg.1605 and 568816.8.peg.1600.
- 10-methyl-3-oxo-undecanoyl-ACP + H+ + NADPH <-> 10-methyl-3-hydroxy-undecanoyl-ACP + NADP+ in the cytosol. 10-methyl-3-oxo-undecanoyl-ACPNADP+ oxidoreductase, encoded by 568816.8.peg.1603 or 568816.8.peg.1849 or 568816.8.peg.2337.
- 10-methyl-3-hydroxy-undecanoyl-ACP -> 10-methyl-trans-undec-2-enoyl-ACP + H2O in the cytosol. 10-methyl-3-hydroxy-undecanoyl-ACP hydro-lyase, encoded by 568816.8.peg.1747.
- (R)-3-hydroxybutanoyl-CoA(4-) <-> crotonoyl-CoA(4-) + H2O in the cytosol. 3-hydroxyacyl-CoA ((R)-3-hydroxybutanoyl-CoA), encoded by 568816.8.peg.712.
- ATP + CoA + tetradecanoate (n-C14:0) <-> AMP + Diphosphate + Tetradecanoyl-CoA (n-C14:0CoA) in the cytosol. fatty-acid--CoA ligase (tetradecanoate), encoded by 568816.8.peg.213 or 568816.8.peg.438.
- ATP + CoA + Hexadecanoate (n-C16:0) <-> AMP + Palmitoyl-CoA (n-C16:0CoA) + Diphosphate in the cytosol. fatty-acid--CoA ligase (hexadecanoate) (EC 6.2.1.3), encoded by 568816.8.peg.213 or 568816.8.peg.438.
- ATP + CoA + Hexadecenoate (n-C16:1) <-> AMP + Hexadecenoyl-CoA (n-C16:1CoA) + Diphosphate in the cytosol. Fatty-Acid- Coenzyme A Ligase (Hexadecenoate), encoded by 568816.8.peg.213 or 568816.8.peg.438.
- ATP + CoA + octadecanoate (n-C18:0) <-> AMP + Diphosphate + Stearoyl-CoA (n-C18:0CoA) in the cytosol. fatty-acid--CoA ligase (octadecanoate) (EC 6.2.1.3), encoded by 568816.8.peg.213 or 568816.8.peg.438.
- ATP + CoA + octadecenoate (n-C18:1) <-> AMP + Octadecenoyl-CoA (n-C18:1CoA) + Diphosphate in the cytosol. fatty-acid--CoA ligase (octadecenoate), encoded by 568816.8.peg.213 or 568816.8.peg.438.
- ATP + CoA + Fatty acid (Anteiso-C15:0) <-> fa4coa,Anteiso-C15:0 CoA Anteisopentadecanoyl-CoA + AMP + Diphosphate in the cytosol. fatty-acid--CoA ligase (ANTEISO15), encoded by 568816.8.peg.213 or 568816.8.peg.438.
- ATP + CoA + Fatty acid (Anteiso-C17:0) <-> fa12coa,Anteiso-C17:0 CoA Anteisoheptadecanoyl-CoA + AMP + Diphosphate in the cytosol. fatty-acid--CoA ligase (ANTEISO17), encoded by 568816.8.peg.213 or 568816.8.peg.438.
- ATP + CoA + Fatty acid (Iso-C14:0) <-> AMP + fa1coa,Iso-C14:0 CoA Isotetradecanoyl-CoA + Diphosphate in the cytosol. fatty-acid--CoA ligase (ISO14), encoded by 568816.8.peg.213 or 568816.8.peg.438.
- ATP + CoA + Fatty acid (Iso-C15:0) <-> AMP + fa3coa,Iso-C15:0 CoA Isopentadecanoyl-CoA + Diphosphate in the cytosol. fatty-acid--CoA ligase (ISO15), encoded by 568816.8.peg.213 or 568816.8.peg.438.
- ATP + CoA + Fatty acid (iso-C16:0) <-> AMP + fa6coa,Iso-C16:0 CoA Isohexadecanoyl-CoA + Diphosphate in the cytosol. fatty-acid--CoA ligase (ISO16), encoded by 568816.8.peg.213 or 568816.8.peg.438.
- ATP + CoA + Fatty acid (Iso-C17:0) <-> AMP + fa11coa, Iso-C17:0 CoA Isoheptadecanoyl-CoA + Diphosphate in the cytosol. fatty-acid--CoA ligase (ISO17), encoded by 568816.8.peg.213 or 568816.8.peg.438.
- Acetyl-ACP + H+ + Malonyl-[acyl-carrier protein] -> acyl carrier protein + Acetoacetyl-ACP + CO2 in the cytosol. beta-ketoacyl-ACP synthase (EC 2.3.1.-, 2.3.1.179, 2.3.1.180), encoded by 568816.8.peg.1605 and 568816.8.peg.1600.
- Acetoacetyl-ACP + H+ + NADPH <-> (3R)-3-Hydroxyacyl-[acyl-carrier protein] + NADP+ in the cytosol. 3-oxoacyl-[acyl-carrier-protein] reductase (n-C4:0) (EC 1.1.1.100), encoded by 568816.8.peg.1603 or 568816.8.peg.1849 or 568816.8.peg.2337.
- (3R)-3-Hydroxyacyl-[acyl-carrier protein] -> But-2-enoyl-[acyl-carrier protein] + H2O in the cytosol. 3-hydroxyacyl-[acyl-carrier-protein] dehydratase (n-C4:0) (EC 4.2.1.58), encoded by 568816.8.peg.1747.
- But-2-enoyl-[acyl-carrier protein] + H+ + NADH -> Butyryl-ACP (n-C4:0ACP) + NAD+ in the cytosol. enoyl-[acyl-carrier-protein] reductase (NADH) (n-C4:0) (EC 2.3.1.-), no gene assigned.
- Butyryl-ACP (n-C4:0ACP) + H+ + Malonyl-[acyl-carrier protein] -> 3-Oxohexanoyl-[acyl-carrier protein] + acyl carrier protein + CO2 in the cytosol. 3-oxoacyl-[acyl-carrier-protein] synthase (n-C6:0) (EC 2.3.1.86), encoded by 568816.8.peg.1605 and 568816.8.peg.1600.
- 3-Oxohexanoyl-[acyl-carrier protein] + H+ + NADPH <-> (R)-3-Hydroxyhexanoyl-[acyl-carrier protein] + NADP+ in the cytosol. 3-oxoacyl-[acyl-carrier-protein] reductase (n-C6:0) (EC 1.1.1.100, 2.3.1.-, 2.3.1.85), encoded by 568816.8.peg.1603 or 568816.8.peg.1849 or 568816.8.peg.2337.
- (R)-3-Hydroxyhexanoyl-[acyl-carrier protein] -> H2O + trans-Hex-2-enoyl-[acyl-carrier protein] in the cytosol. 3-hydroxyacyl-[acyl-carrier-protein] dehydratase (n-C6:0) (EC 2.3.1.-, 2.3.1.85, 2.3.1.86), encoded by 568816.8.peg.1747.
- H+ + NADH + trans-Hex-2-enoyl-[acyl-carrier protein] -> Hexanoyl-ACP (n-C6:0ACP) + NAD+ in the cytosol. enoyl-[acyl-carrier-protein] reductase (NADH) (n-C6:0) (EC 2.3.1.-), no gene assigned.
- H+ + Hexanoyl-ACP (n-C6:0ACP) + Malonyl-[acyl-carrier protein] -> 3-Oxooctanoyl-[acyl-carrier protein] + acyl carrier protein + CO2 in the cytosol. 3-oxoacyl-[acyl-carrier-protein] synthase (n-C8:0) (EC 2.3.1.86), encoded by 568816.8.peg.1605 and 568816.8.peg.1600.
- 3-Oxooctanoyl-[acyl-carrier protein] + H+ + NADPH <-> (R)-3-Hydroxyoctanoyl-[acyl-carrier protein] + NADP+ in the cytosol. 3-oxoacyl-[acyl-carrier-protein] reductase (n-C8:0) (EC 1.1.1.100, 2.3.1.-, 2.3.1.85), encoded by 568816.8.peg.1603 or 568816.8.peg.1849 or 568816.8.peg.2337.
- (R)-3-Hydroxyoctanoyl-[acyl-carrier protein] -> H2O + trans-Oct-2-enoyl-[acyl-carrier protein] in the cytosol. 3-hydroxyacyl-[acyl-carrier-protein] dehydratase (n-C8:0) (EC 2.3.1.-, 2.3.1.85, 2.3.1.86), encoded by 568816.8.peg.1747.
- H+ + NADH + trans-Oct-2-enoyl-[acyl-carrier protein] -> NAD+ + Octanoyl-ACP (n-C8:0ACP) in the cytosol. enoyl-[acyl-carrier-protein] reductase (NADH) (n-C8:0) (EC 2.3.1.-), no gene assigned.
- H+ + Malonyl-[acyl-carrier protein] + Octanoyl-ACP (n-C8:0ACP) -> 3-Oxodecanoyl-[acyl-carrier protein] + acyl carrier protein + CO2 in the cytosol. 3-oxoacyl-[acyl-carrier-protein] synthase (n-C10:0) (EC 2.3.1.86), encoded by 568816.8.peg.1605 and 568816.8.peg.1600.
- 3-Oxodecanoyl-[acyl-carrier protein] + H+ + NADPH <-> (R)-3-Hydroxydecanoyl-[acyl-carrier protein] + NADP+ in the cytosol. 3-oxoacyl-[acyl-carrier-protein] reductase (n-C10:0) (EC 1.1.1.100, 2.3.1.-, 2.3.1.85), encoded by 568816.8.peg.1603 or 568816.8.peg.1849 or 568816.8.peg.2337.
- (R)-3-Hydroxydecanoyl-[acyl-carrier protein] -> H2O + trans-Dec-2-enoyl-[acyl-carrier protein] in the cytosol. 3-hydroxyacyl-[acyl-carrier-protein] dehydratase (n-C10:0) (EC 2.3.1.-, 2.3.1.85, 2.3.1.86), encoded by 568816.8.peg.1747.
- H+ + NADH + trans-Dec-2-enoyl-[acyl-carrier protein] -> Decanoyl-ACP (n-C10:0ACP) + NAD+ in the cytosol. enoyl-[acyl-carrier-protein] reductase (NADH) (n-C10:0) (EC 2.3.1.-), no gene assigned.
- Decanoyl-ACP (n-C10:0ACP) + H+ + Malonyl-[acyl-carrier protein] -> 3-Oxododecanoyl-[acyl-carrier protein] + acyl carrier protein + CO2 in the cytosol. 3-oxoacyl-[acyl-carrier-protein] synthase (n-C12:0) (EC 2.3.1.86), encoded by 568816.8.peg.1605 and 568816.8.peg.1600.
- 3-Oxododecanoyl-[acyl-carrier protein] + H+ + NADPH <-> (R)-3-Hydroxydodecanoyl-[acyl-carrier protein] + NADP+ in the cytosol. 3-oxoacyl-[acyl-carrier-protein] reductase (n-C12:0) (EC 1.1.1.100, 2.3.1.-, 2.3.1.85), encoded by 568816.8.peg.1603 or 568816.8.peg.1849 or 568816.8.peg.2337.
- (R)-3-Hydroxydodecanoyl-[acyl-carrier protein] -> H2O + trans-Dodec-2-enoyl-[acyl-carrier protein] in the cytosol. 3-hydroxyacyl-[acyl-carrier-protein] dehydratase (n-C12:0) (EC 2.3.1.-, 2.3.1.85, 2.3.1.86), encoded by 568816.8.peg.1747.
- H+ + NADH + trans-Dodec-2-enoyl-[acyl-carrier protein] -> Dodecanoyl-ACP (n-C12:0ACP) + NAD+ in the cytosol. enoyl-[acyl-carrier-protein] reductase (NADH) (n-C12:0) (EC 2.3.1.-), no gene assigned.
- 2 H+ + Malonyl-[acyl-carrier protein] + Myristoyl-ACP (n-C14:0ACP) + NADPH -> R-3-hydroxypalmitoyl-[acyl-carrier protein] + acyl carrier protein + CO2 + NADP+ in the cytosol. 3-hydroxy-palmetoyl-ACP synthesis, no gene assigned.

Genes: 568816.8.peg.1747, 568816.8.peg.1603, 568816.8.peg.1849, 568816.8.peg.2337, 568816.8.peg.1605, 568816.8.peg.1600, 568816.8.peg.712, 568816.8.peg.213, 568816.8.peg.438

Subsystem: Fatty acid synthesis